One subsystem of v1 (niazchebuet/mazie_CH), a genome-scale metabolic model of Zea mays: 298 reactions and 413 genes (part 7 of 16).
The model file names no subsystems; reactions are grouped by the subsystem or pathway that their identifiers have in BiGG, VMH, KEGG or MetaCyc, so a group may be only a fragment of its pathway.

reaction | equation | compartment | EC | gene rule | PMID
ATP phosphohydrolase | H2O [ Bundle sheath vacuole] + ATP [ Bundle sheath vacuole] + H+ [ Bundle sheath vacuole] => H+ [ Bundle sheath cytosol] + ADP [ Bundle sheath vacuole] + Orthophosphate [ Bundle sheath vacuole] | several | - | LOC103638375 or LOC103638467 or LOC103638375 or GRMZM2G177107 or LOC103638375 or LOC103641553 or LOC103638375 or LOC542052 or LOC103638375 or LOC542048 or LOC103638375 or LOC100502231 or LOC103638375 or LOC100216710 or LOC103638375 or GRMZM2G329636 or LOC103638375 or LOC100382477 or LOC103638375 or AC220999.3_FG006 or LOC103638467 or GRMZM2G177107 or LOC103638467 or LOC103641553 or LOC103638467 or LOC542052 or LOC103638467 or LOC542048 or LOC103638467 or LOC100502231 or LOC103638467 or LOC100216710 or LOC103638467 or GRMZM2G329636 or LOC103638467 or LOC100382477 or LOC103638467 or AC220999.3_FG006 or GRMZM2G177107 or LOC103641553 or GRMZM2G177107 or LOC542052 or GRMZM2G177107 or LOC542048 or GRMZM2G177107 or LOC100502231 or GRMZM2G177107 or LOC100216710 or GRMZM2G177107 or GRMZM2G329636 or GRMZM2G177107 or LOC100382477 or GRMZM2G177107 or AC220999.3_FG006 or LOC103641553 or LOC542052 or LOC103641553 or LOC542048 or LOC103641553 or LOC100502231 or LOC103641553 or LOC100216710 or LOC103641553 or GRMZM2G329636 or LOC103641553 or LOC100382477 or LOC103641553 or AC220999.3_FG006 or LOC542052 or LOC542048 or LOC542052 or LOC100502231 or LOC542052 or LOC100216710 or LOC542052 or GRMZM2G329636 or LOC542052 or LOC100382477 or LOC542052 or AC220999.3_FG006 or LOC542048 or LOC100502231 or LOC542048 or LOC100216710 or LOC542048 or GRMZM2G329636 or LOC542048 or LOC100382477 or LOC542048 or AC220999.3_FG006 or LOC100502231 or LOC100216710 or LOC100502231 or GRMZM2G329636 or LOC100502231 or LOC100382477 or LOC100502231 or AC220999.3_FG006 or LOC100216710 or GRMZM2G329636 or LOC100216710 or LOC100382477 or LOC100216710 or AC220999.3_FG006 or GRMZM2G329636 or LOC100382477 or GRMZM2G329636 or AC220999.3_FG006 or LOC100382477 or AC220999.3_FG006 or LOC103627618 or LOC103627618 or LOC100282681 or LOC103647892 or LOC100282681 or GRMZM2G410812 or LOC103647892 or GRMZM2G410812 or LOC542348 or (LOC100284233 and LOC542160) or GRMZM5G836471 or LOC100502151 or LOC542052 or LOC103642112 or LOC103642079 or LOC103641937 or LOC100192818 or LOC103641772 or LOC100383541 or LOC103641592 or LOC100194100 or LOC103641492 or LOC100284258 or GRMZM2G333183 or LOC100501068 or LOC100191425 or cip1 or GRMZM5G825266 or LOC103640881 or LOC103640746 or LOC103640479 or LOC103639569 or LOC100274125 or LOC100382746 or LOC100191337 or LOC103639168 or LOC100193235 or LOC103639008 or LOC103638716 or LOC100273945 or LOC100285145 or LOC103638587 or LOC103638580 or LOC103638541 or LOC100037760 or LOC100279266 or mrpa3 or LOC103637972 or LOC100286184 or LOC100285781 or LOC103636522 or LOC103636202 or LOC103636076 or LOC100281534 or LOC103636062 or LOC103636060 or LOC100384366 or LOC100383831 or GRMZM2G474658 or LOC103635777 or LOC100280909 or LOC103635679 or LOC103635431 or LOC103635295 or LOC103635287 or LOC103635286 or LOC103635286 or LOC100383139 or LOC103635154 or LOC103634999 or LOC100279858 or LOC100285631 or LOC100194270 or LOC732810 or LOC103633239 or LOC732820 or LOC541979 or LOC103632890 or LOC542680 or LOC103632635 or LOC103632597 or LOC103632512 or LOC103640479 or LOC100280328 or LOC103632317 or LOC103632221 or LOC542303 or LOC103632020 or LOC541780 or LOC103630487 or LOC100281707 or AC188710.4_FGP006 or LOC100274559 or LOC103631348 or LOC103629823 or LOC103629799 or AC209050.3_FGP001 or LOC100273669 or LOC100502422 or LOC100279295 or LOC100381681 or LOC100501607 or LOC100192636 or LOC103627899 or LOC100273594 or LOC103627488 or LOC100502182 or LOC103627277 or LOC100383653 or LOC100282265 or LOC100217072 or LOC100283830 or LOC100286314 or LOC100191307 or AC233949.1_FGP004 or LOC100280733 or LOC100285409 or LOC103654853 or LOC103654816 or LOC103654810 or LOC100281598 or LOC103654425 or GRMZM2G075336 or LOC100191944 or LOC100273697 or GRMZM2G103186 or LOC103653413 or LOC100383137 or LOC100274199 or LOC103655210 or LOC100501077 or LOC100502003 or LOC103652783 or LOC103652718 or LOC103652678 or LOC103651638 or LOC100281587 or LOC103651606 or LOC103651594 or LOC100384044 or LOC100382151 or LOC100502173 or LOC103651308 or AC233882.1_FGP003 or LOC103652531 or LOC103652525 or GRMZM2G025860 or LOC103651251 or LOC100278788 or LOC103650874 or LOC103650860 or LOC100502226 or LOC100502226 or LOC103650682 or LOC100193153 or LOC100280013 or LOC100502231 or LOC103650065 or LOC100384030 or LOC103649551 or LOC100382096 or LOC542303 or LOC100383700 or LOC542517 or LOC100501258 or LOC103647953 or LOC103647932 or GRMZM2G109527 or LOC103646847 or LOC103648828 or LOC100502219 or LOC100383428 or LOC103646496 or LOC103646334 or LOC100281487 or LOC103646012 or LOC103645927 or GRMZM2G407032 or GRMZM2G329222 or LOC103648382 or LOC103648379 or LOC103645864 or LOC542048 or LOC100502270 or GRMZM2G135199 or pco097024a or LOC103643524 or LOC103643414 or LOC103643314 or LOC100384057 or LOC100272324 or GRMZM2G477872 or AC234203.1_FGP004 or LOC103640610 or LOC100284973 or LOC103636567 or LOC103634735 or LOC103634615 or LOC100273146 or LOC103634613 or LOC100285138 or LOC103644583 or LOC100216600 or LOC100278319 or lpa1 or LOC103631462 or LOC100501185 or LOC100383904 or LOC100383860 or LOC100383411 or LOC103627748 or LOC109939200 or LOC103627748 or LOC100282566 or LOC103627748 or GRMZM2G000223 or LOC103627748 or AC199911.5_FGP001 or LOC103627748 or GRMZM2G398062 or LOC103627748 or LOC100384143 or LOC103627748 or LOC103635676 or LOC103627748 or GRMZM2G326945 or LOC103627748 or LOC100283102 or LOC103627748 or LOC103626452 or LOC103627748 or LOC100283470 or LOC103627748 or GRMZM2G063271 or LOC103627748 or GRMZM2G319074 or LOC103627748 or atpI or LOC103627748 or atpB or LOC103627748 or LOC118473341 or LOC103627748 or LOC100193544 or LOC103627748 or LOC100193069 or LOC103627748 or LOC109942821 or LOC103627748 or LOC100383540 or LOC103627748 or LOC542328 or LOC103627748 or GRMZM2G066111 or LOC103627748 or atpH or LOC103627748 or GRMZM2G109418 or LOC103627748 or GRMZM2G470035 or LOC103627748 or LOC100286306 or LOC103627748 or sal1 or LOC103627748 or GRMZM2G080423 or LOC103627748 or LOC100274172 or LOC103627748 or LOC100191699 or LOC103627748 or LOC103640418 or LOC103627748 or LOC100285442 or LOC103627748 or LOC100283461 or LOC103627748 or GRMZM2G372709 or LOC103627748 or AC194341.4_FGP002 or LOC103627748 or LOC542589 or LOC103627748 or LOC100285771 or LOC103627748 or LOC100273417 or LOC103627748 or LOC100274576 or LOC103627748 or LOC103632620 or LOC103627748 or LOC100217265 or LOC103627748 or LOC100217265 or LOC103627748 or LOC100191627 or LOC103627748 or LOC100284505 or LOC103627748 or LOC100280574 or LOC103627748 or LOC100283904 or LOC103627748 or atp6 or LOC103627748 or GRMZM2G332102 or LOC103627748 or LOC103631267 or LOC103627748 or LOC100282598 or LOC103627748 or GRMZM2G701207 or LOC103627748 or GRMZM2G062854 or LOC103627748 or LOC100281819 or LOC103627748 or LOC103626681 or LOC103627748 or GRMZM2G391831 or LOC103627748 or LOC100280259 or LOC103627748 or GRMZM2G118558 or LOC103627748 or LOC100282837 or LOC103627748 or LOC100279292 or LOC103627748 or LOC100281924 or LOC103627748 or LOC100279894 or LOC103627748 or LOC542327 or LOC103627748 or LOC100502241 or LOC103627748 or LOC100192065 or LOC103627748 or LOC100272367 or LOC103627748 or LOC100286310 or LOC103627748 or LOC100282853 or LOC103627748 or LOC103651342 or LOC103627748 or LOC103651402 or LOC103627748 or GRMZM2G052088 or LOC103627748 or LOC100283237 or LOC103627748 or LOC100283198 or LOC103627748 or LOC100283291 or LOC103627748 or LOC100502155 or LOC103627748 or GRMZM2G449987 or LOC103627748 or LOC100283330 or LOC103627748 or LOC111365147 or LOC103627748 or LOC100216833 or LOC103627748 or LOC100384677 or LOC103627748 or LOC100281167 or LOC103627748 or LOC103649250 or LOC103627748 or LOC103649250 or LOC103627748 or GRMZM2G163233 or LOC103627748 or LOC100285025 or LOC103627748 or LOC103652900 or LOC103627748 or LOC100384625 or LOC103627748 or LOC100285852 or LOC103627748 or LOC103632677 or LOC103627748 or LOC103632677 or LOC103627748 or LOC100501636 or LOC103627748 or LOC100286310 or LOC103627748 or GRMZM2G041456 or LOC103627748 or LOC100272697 or LOC103627748 or ndhK or LOC103627748 or GRMZM2G448389 or LOC103627748 or LOC100192896 or LOC103627748 or LOC100194038 or LOC109939200 or LOC100282566 or LOC109939200 or GRMZM2G000223 or LOC109939200 or AC199911.5_FGP001 or LOC109939200 or GRMZM2G398062 or LOC109939200 or LOC100384143 or LOC109939200 or LOC103635676 or LOC109939200 or GRMZM2G326945 or LOC109939200 or LOC100283102 or LOC109939200 or LOC103626452 or LOC109939200 or LOC100283470 or LOC109939200 or GRMZM2G063271 or LOC109939200 or GRMZM2G319074 or LOC109939200 or atpI or LOC109939200 or atpB or LOC109939200 or LOC118473341 or LOC109939200 or LOC100193544 or LOC109939200 or LOC100193069 or LOC109939200 or LOC109942821 or LOC109939200 or LOC100383540 or LOC109939200 or LOC542328 or LOC109939200 or GRMZM2G066111 or LOC109939200 or atpH or LOC109939200 or GRMZM2G109418 or LOC109939200 or GRMZM2G470035 or LOC109939200 or LOC100286306 or LOC109939200 or sal1 or LOC109939200 or GRMZM2G080423 or LOC109939200 or LOC100274172 or LOC109939200 or LOC100191699 or LOC109939200 or LOC103640418 or LOC109939200 or LOC100285442 or LOC109939200 or LOC100283461 or LOC109939200 or GRMZM2G372709 or LOC109939200 or AC194341.4_FGP002 or LOC109939200 or LOC542589 or LOC109939200 or LOC100285771 or LOC109939200 or LOC100273417 or LOC109939200 or LOC100274576 or LOC109939200 or LOC103632620 or LOC109939200 or LOC100217265 or LOC109939200 or LOC100217265 or LOC109939200 or LOC100191627 or LOC109939200 or LOC100284505 or LOC109939200 or LOC100280574 or LOC109939200 or LOC100283904 or LOC109939200 or atp6 or LOC109939200 or GRMZM2G332102 or LOC109939200 or LOC103631267 or LOC109939200 or LOC100282598 or LOC109939200 or GRMZM2G701207 or LOC109939200 or GRMZM2G062854 or LOC109939200 or LOC100281819 or LOC109939200 or LOC103626681 or LOC109939200 or GRMZM2G391831 or LOC109939200 or LOC100280259 or LOC109939200 or GRMZM2G118558 or LOC109939200 or LOC100282837 or LOC109939200 or LOC100279292 or LOC109939200 or LOC100281924 or LOC109939200 or LOC100279894 or LOC109939200 or LOC542327 or LOC109939200 or LOC100502241 or LOC109939200 or LOC100192065 or LOC109939200 or LOC100272367 or LOC109939200 or LOC100286310 or LOC109939200 or LOC100282853 or LOC109939200 or LOC103651342 or LOC109939200 or LOC103651402 or LOC109939200 or GRMZM2G052088 or LOC109939200 or LOC100283237 or LOC109939200 or LOC100283198 or LOC109939200 or LOC100283291 or LOC109939200 or LOC100502155 or LOC109939200 or GRMZM2G449987 or LOC109939200 or LOC100283330 or LOC109939200 or LOC111365147 or LOC109939200 or LOC100216833 or LOC109939200 or LOC100384677 or LOC109939200 or LOC100281167 or LOC109939200 or LOC103649250 or LOC109939200 or LOC103649250 or LOC109939200 or GRMZM2G163233 or LOC109939200 or LOC100285025 or LOC109939200 or LOC103652900 or LOC109939200 or LOC100384625 or LOC109939200 or LOC100285852 or LOC109939200 or LOC103632677 or LOC109939200 or LOC103632677 or LOC109939200 or LOC100501636 or LOC109939200 or LOC100286310 or LOC109939200 or GRMZM2G041456 or LOC109939200 or LOC100272697 or LOC109939200 or ndhK or LOC109939200 or GRMZM2G448389 or LOC109939200 or LOC100192896 or LOC109939200 or LOC100194038 or LOC100282566 or GRMZM2G000223 or LOC100282566 or AC199911.5_FGP001 or LOC100282566 or GRMZM2G398062 or LOC100282566 or LOC100384143 or LOC100282566 or LOC103635676 or LOC100282566 or GRMZM2G326945 or LOC100282566 or LOC100283102 or LOC100282566 or LOC103626452 or LOC100282566 or LOC100283470 or LOC100282566 or GRMZM2G063271 or LOC100282566 or GRMZM2G319074 or LOC100282566 or atpI or LOC100282566 or atpB or LOC100282566 or LOC118473341 or LOC100282566 or LOC100193544 or LOC100282566 or LOC100193069 or LOC100282566 or LOC109942821 or LOC100282566 or LOC100383540 or LOC100282566 or LOC542328 or LOC100282566 or GRMZM2G066111 or LOC100282566 or atpH or LOC100282566 or GRMZM2G109418 or LOC100282566 or GRMZM2G470035 or LOC100282566 or LOC100286306 or LOC100282566 or sal1 or LOC100282566 or GRMZM2G080423 or LOC100282566 or LOC100274172 or LOC100282566 or LOC100191699 or LOC100282566 or LOC103640418 or LOC100282566 or LOC100285442 or LOC100282566 or LOC100283461 or LOC100282566 or GRMZM2G372709 or LOC100282566 or AC194341.4_FGP002 or LOC100282566 or LOC542589 or LOC100282566 or LOC100285771 or LOC100282566 or LOC100273417 or LOC100282566 or LOC100274576 or LOC100282566 or LOC103632620 or LOC100282566 or LOC100217265 or LOC100282566 or LOC100217265 or LOC100282566 or LOC100191627 or LOC100282566 or LOC100284505 or LOC100282566 or LOC100280574 or LOC100282566 or LOC100283904 or LOC100282566 or atp6 or LOC100282566 or GRMZM2G332102 or LOC100282566 or LOC103631267 or LOC100282566 or LOC100282598 or LOC100282566 or GRMZM2G701207 or LOC100282566 or GRMZM2G062854 or LOC100282566 or LOC100281819 or LOC100282566 or LOC103626681 or LOC100282566 or GRMZM2G391831 or LOC100282566 or LOC100280259 or LOC100282566 or GRMZM2G118558 or LOC100282566 or LOC100282837 or LOC100282566 or LOC100279292 or LOC100282566 or LOC100281924 or LOC100282566 or LOC100279894 or LOC100282566 or LOC542327 or LOC100282566 or LOC100502241 or LOC100282566 or LOC100192065 or LOC100282566 or LOC100272367 or LOC100282566 or LOC100286310 or LOC100282566 or LOC100282853 or LOC100282566 or LOC103651342 or LOC100282566 or LOC103651402 or LOC100282566 or GRMZM2G052088 or LOC100282566 or LOC100283237 or LOC100282566 or LOC100283198 or LOC100282566 or LOC100283291 or LOC100282566 or LOC100502155 or LOC100282566 or GRMZM2G449987 or LOC100282566 or LOC100283330 or LOC100282566 or LOC111365147 or LOC100282566 or LOC100216833 or LOC100282566 or LOC100384677 or LOC100282566 or LOC100281167 or LOC100282566 or LOC103649250 or LOC100282566 or LOC103649250 or LOC100282566 or GRMZM2G163233 or LOC100282566 or LOC100285025 or LOC100282566 or LOC103652900 or LOC100282566 or LOC100384625 or LOC100282566 or LOC100285852 or LOC100282566 or LOC103632677 or LOC100282566 or LOC103632677 or LOC100282566 or LOC100501636 or LOC100282566 or LOC100286310 or LOC100282566 or GRMZM2G041456 or LOC100282566 or LOC100272697 or LOC100282566 or ndhK or LOC100282566 or GRMZM2G448389 or LOC100282566 or LOC100192896 or LOC100282566 or LOC100194038 or GRMZM2G000223 or AC199911.5_FGP001 or GRMZM2G000223 or GRMZM2G398062 or GRMZM2G000223 or LOC100384143 or GRMZM2G000223 or LOC103635676 or GRMZM2G000223 or GRMZM2G326945 or GRMZM2G000223 or LOC100283102 or GRMZM2G000223 or LOC103626452 or GRMZM2G000223 or LOC100283470 or GRMZM2G000223 or GRMZM2G063271 or GRMZM2G000223 or GRMZM2G319074 or GRMZM2G000223 or atpI or GRMZM2G000223 or atpB or GRMZM2G000223 or LOC118473341 or GRMZM2G000223 or LOC100193544 or GRMZM2G000223 or LOC100193069 or GRMZM2G000223 or LOC109942821 or GRMZM2G000223 or LOC100383540 or GRMZM2G000223 or LOC542328 or GRMZM2G000223 or GRMZM2G066111 or GRMZM2G000223 or atpH or GRMZM2G000223 or GRMZM2G109418 or GRMZM2G000223 or GRMZM2G470035 or GRMZM2G000223 or LOC100286306 or GRMZM2G000223 or sal1 or GRMZM2G000223 or GRMZM2G080423 or GRMZM2G000223 or LOC100274172 or GRMZM2G000223 or LOC100191699 or GRMZM2G000223 or LOC103640418 or GRMZM2G000223 or LOC100285442 or GRMZM2G000223 or LOC100283461 or GRMZM2G000223 or GRMZM2G372709 or GRMZM2G000223 or AC194341.4_FGP002 or GRMZM2G000223 or LOC542589 or GRMZM2G000223 or LOC100285771 or GRMZM2G000223 or LOC100273417 or GRMZM2G000223 or LOC100274576 or GRMZM2G000223 or LOC103632620 or GRMZM2G000223 or LOC100217265 or GRMZM2G000223 or LOC100217265 or GRMZM2G000223 or LOC100191627 or GRMZM2G000223 or LOC100284505 or GRMZM2G000223 or LOC100280574 or GRMZM2G000223 or LOC100283904 or GRMZM2G000223 or atp6 or GRMZM2G000223 or GRMZM2G332102 or GRMZM2G000223 or LOC103631267 or GRMZM2G000223 or LOC100282598 or GRMZM2G000223 or GRMZM2G701207 or GRMZM2G000223 or GRMZM2G062854 or GRMZM2G000223 or LOC100281819 or GRMZM2G000223 or LOC103626681 or GRMZM2G000223 or GRMZM2G391831 or GRMZM2G000223 or LOC100280259 or GRMZM2G000223 or GRMZM2G118558 or GRMZM2G000223 or LOC100282837 or GRMZM2G000223 or LOC100279292 or GRMZM2G000223 or LOC100281924 or GRMZM2G000223 or LOC100279894 or GRMZM2G000223 or LOC542327 or GRMZM2G000223 or LOC100502241 or GRMZM2G000223 or LOC100192065 or GRMZM2G000223 or LOC100272367 or GRMZM2G000223 or LOC100286310 or GRMZM2G000223 or LOC100282853 or GRMZM2G000223 or LOC103651342 or GRMZM2G000223 or LOC103651402 or GRMZM2G000223 or GRMZM2G052088 or GRMZM2G000223 or LOC100283237 or GRMZM2G000223 or LOC100283198 or GRMZM2G000223 or LOC100283291 or GRMZM2G000223 or LOC100502155 or GRMZM2G000223 or GRMZM2G449987 or GRMZM2G000223 or LOC100283330 or GRMZM2G000223 or LOC111365147 or GRMZM2G000223 or LOC100216833 or GRMZM2G000223 or LOC100384677 or GRMZM2G000223 or LOC100281167 or GRMZM2G000223 or LOC103649250 or GRMZM2G000223 or LOC103649250 or GRMZM2G000223 or GRMZM2G163233 or GRMZM2G000223 or LOC100285025 or GRMZM2G000223 or LOC103652900 or GRMZM2G000223 or LOC100384625 or GRMZM2G000223 or LOC100285852 or GRMZM2G000223 or LOC103632677 or GRMZM2G000223 or LOC103632677 or GRMZM2G000223 or LOC100501636 or GRMZM2G000223 or LOC100286310 or GRMZM2G000223 or GRMZM2G041456 or GRMZM2G000223 or LOC100272697 or GRMZM2G000223 or ndhK or GRMZM2G000223 or GRMZM2G448389 or GRMZM2G000223 or LOC100192896 or GRMZM2G000223 or LOC100194038 or AC199911.5_FGP001 or GRMZM2G398062 or AC199911.5_FGP001 or LOC100384143 or AC199911.5_FGP001 or LOC103635676 or AC199911.5_FGP001 or GRMZM2G326945 or AC199911.5_FGP001 or LOC100283102 or AC199911.5_FGP001 or LOC103626452 or AC199911.5_FGP001 or LOC100283470 or AC199911.5_FGP001 or GRMZM2G063271 or AC199911.5_FGP001 or GRMZM2G319074 or AC199911.5_FGP001 or atpI or AC199911.5_FGP001 or atpB or AC199911.5_FGP001 or LOC118473341 or AC199911.5_FGP001 or LOC100193544 or AC199911.5_FGP001 or LOC100193069 or AC199911.5_FGP001 or LOC109942821 or AC199911.5_FGP001 or LOC100383540 or AC199911.5_FGP001 or LOC542328 or AC199911.5_FGP001 or GRMZM2G066111 or AC199911.5_FGP001 or atpH or AC199911.5_FGP001 or GRMZM2G109418 or AC199911.5_FGP001 or GRMZM2G470035 or AC199911.5_FGP001 or LOC100286306 or AC199911.5_FGP001 or sal1 or AC199911.5_FGP001 or GRMZM2G080423 or AC199911.5_FGP001 or LOC100274172 or AC199911.5_FGP001 or LOC100191699 or AC199911.5_FGP001 or LOC103640418 or AC199911.5_FGP001 or LOC100285442 or AC199911.5_FGP001 or LOC100283461 or AC199911.5_FGP001 or GRMZM2G372709 or AC199911.5_FGP001 or AC194341.4_FGP002 or AC199911.5_FGP001 or LOC542589 or AC199911.5_FGP001 or LOC100285771 or AC199911.5_FGP001 or LOC100273417 or AC199911.5_FGP001 or LOC100274576 or AC199911.5_FGP001 or LOC103632620 or AC199911.5_FGP001 or LOC100217265 or AC199911.5_FGP001 or LOC100217265 or AC199911.5_FGP001 or LOC100191627 or AC199911.5_FGP001 or LOC100284505 or AC199911.5_FGP001 or LOC100280574 or AC199911.5_FGP001 or LOC100283904 or AC199911.5_FGP001 or atp6 or AC199911.5_FGP001 or GRMZM2G332102 or AC199911.5_FGP001 or LOC103631267 or AC199911.5_FGP001 or LOC100282598 or AC199911.5_FGP001 or GRMZM2G701207 or AC199911.5_FGP001 or GRMZM2G062854 or AC199911.5_FGP001 or LOC100281819 or AC199911.5_FGP001 or LOC103626681 or AC199911.5_FGP001 or GRMZM2G391831 or AC199911.5_FGP001 or LOC100280259 or AC199911.5_FGP001 or GRMZM2G118558 or AC199911.5_FGP001 or LOC100282837 or AC199911.5_FGP001 or LOC100279292 or AC199911.5_FGP001 or LOC100281924 or AC199911.5_FGP001 or LOC100279894 or AC199911.5_FGP001 or LOC542327 or AC199911.5_FGP001 or LOC100502241 or AC199911.5_FGP001 or LOC100192065 or AC199911.5_FGP001 or LOC100272367 or AC199911.5_FGP001 or LOC100286310 or AC199911.5_FGP001 or LOC100282853 or AC199911.5_FGP001 or LOC103651342 or AC199911.5_FGP001 or LOC103651402 or AC199911.5_FGP001 or GRMZM2G052088 or AC199911.5_FGP001 or LOC100283237 or AC199911.5_FGP001 or LOC100283198 or AC199911.5_FGP001 or LOC100283291 or AC199911.5_FGP001 or LOC100502155 or AC199911.5_FGP001 or GRMZM2G449987 or AC199911.5_FGP001 or LOC100283330 or AC199911.5_FGP001 or LOC111365147 or AC199911.5_FGP001 or LOC100216833 or AC199911.5_FGP001 or LOC100384677 or AC199911.5_FGP001 or LOC100281167 or AC199911.5_FGP001 or LOC103649250 or AC199911.5_FGP001 or LOC103649250 or AC199911.5_FGP001 or GRMZM2G163233 or AC199911.5_FGP001 or LOC100285025 or AC199911.5_FGP001 or LOC103652900 or AC199911.5_FGP001 or LOC100384625 or AC199911.5_FGP001 or LOC100285852 or AC199911.5_FGP001 or LOC103632677 or AC199911.5_FGP001 or LOC103632677 or AC199911.5_FGP001 or LOC100501636 or AC199911.5_FGP001 or LOC100286310 or AC199911.5_FGP001 or GRMZM2G041456 or AC199911.5_FGP001 or LOC100272697 or AC199911.5_FGP001 or ndhK or AC199911.5_FGP001 or GRMZM2G448389 or AC199911.5_FGP001 or LOC100192896 or AC199911.5_FGP001 or LOC100194038 or GRMZM2G398062 or LOC100384143 or GRMZM2G398062 or LOC103635676 or GRMZM2G398062 or GRMZM2G326945 or GRMZM2G398062 or LOC100283102 or GRMZM2G398062 or LOC103626452 or GRMZM2G398062 or LOC100283470 or GRMZM2G398062 or GRMZM2G063271 or GRMZM2G398062 or GRMZM2G319074 or GRMZM2G398062 or atpI or GRMZM2G398062 or atpB or GRMZM2G398062 or LOC118473341 or GRMZM2G398062 or LOC100193544 or GRMZM2G398062 or LOC100193069 or GRMZM2G398062 or LOC109942821 or GRMZM2G398062 or LOC100383540 or GRMZM2G398062 or LOC542328 or GRMZM2G398062 or GRMZM2G066111 or GRMZM2G398062 or atpH or GRMZM2G398062 or GRMZM2G109418 or GRMZM2G398062 or GRMZM2G470035 or GRMZM2G398062 or LOC100286306 or GRMZM2G398062 or sal1 or GRMZM2G398062 or GRMZM2G080423 or GRMZM2G398062 or LOC100274172 or GRMZM2G398062 or LOC100191699 or GRMZM2G398062 or LOC103640418 or GRMZM2G398062 or LOC100285442 or GRMZM2G398062 or LOC100283461 or GRMZM2G398062 or GRMZM2G372709 or GRMZM2G398062 or AC194341.4_FGP002 or GRMZM2G398062 or LOC542589 or GRMZM2G398062 or LOC100285771 or GRMZM2G398062 or LOC100273417 or GRMZM2G398062 or LOC100274576 or GRMZM2G398062 or LOC103632620 or GRMZM2G398062 or LOC100217265 or GRMZM2G398062 or LOC100217265 or GRMZM2G398062 or LOC100191627 or GRMZM2G398062 or LOC100284505 or GRMZM2G398062 or LOC100280574 or GRMZM2G398062 or LOC100283904 or GRMZM2G398062 or atp6 or GRMZM2G398062 or GRMZM2G332102 or GRMZM2G398062 or LOC103631267 or GRMZM2G398062 or LOC100282598 or GRMZM2G398062 or GRMZM2G701207 or GRMZM2G398062 or GRMZM2G062854 or GRMZM2G398062 or LOC100281819 or GRMZM2G398062 or LOC103626681 or GRMZM2G398062 or GRMZM2G391831 or GRMZM2G398062 or LOC100280259 or GRMZM2G398062 or GRMZM2G118558 or GRMZM2G398062 or LOC100282837 or GRMZM2G398062 or LOC100279292 or GRMZM2G398062 or LOC100281924 or GRMZM2G398062 or LOC100279894 or GRMZM2G398062 or LOC542327 or GRMZM2G398062 or LOC100502241 or GRMZM2G398062 or LOC100192065 or GRMZM2G398062 or LOC100272367 or GRMZM2G398062 or LOC100286310 or GRMZM2G398062 or LOC100282853 or GRMZM2G398062 or LOC103651342 or GRMZM2G398062 or LOC103651402 or GRMZM2G398062 or GRMZM2G052088 or GRMZM2G398062 or LOC100283237 or GRMZM2G398062 or LOC100283198 or GRMZM2G398062 or LOC100283291 or GRMZM2G398062 or LOC100502155 or GRMZM2G398062 or GRMZM2G449987 or GRMZM2G398062 or LOC100283330 or GRMZM2G398062 or LOC111365147 or GRMZM2G398062 or LOC100216833 or GRMZM2G398062 or LOC100384677 or GRMZM2G398062 or LOC100281167 or GRMZM2G398062 or LOC103649250 or GRMZM2G398062 or LOC103649250 or GRMZM2G398062 or GRMZM2G163233 or GRMZM2G398062 or LOC100285025 or GRMZM2G398062 or LOC103652900 or GRMZM2G398062 or LOC100384625 or GRMZM2G398062 or LOC100285852 or GRMZM2G398062 or LOC103632677 or GRMZM2G398062 or LOC103632677 or GRMZM2G398062 or LOC100501636 or GRMZM2G398062 or LOC100286310 or GRMZM2G398062 or GRMZM2G041456 or GRMZM2G398062 or LOC100272697 or GRMZM2G398062 or ndhK or GRMZM2G398062 or GRMZM2G448389 or GRMZM2G398062 or LOC100192896 or GRMZM2G398062 or LOC100194038 or LOC100384143 or LOC103635676 or LOC100384143 or GRMZM2G326945 or LOC100384143 or LOC100283102 or LOC100384143 or LOC103626452 or LOC100384143 or LOC100283470 or LOC100384143 or GRMZM2G063271 or LOC100384143 or GRMZM2G319074 or LOC100384143 or atpI or LOC100384143 or atpB or LOC100384143 or LOC118473341 or LOC100384143 or LOC100193544 or LOC100384143 or LOC100193069 or LOC100384143 or LOC109942821 or LOC100384143 or LOC100383540 or LOC100384143 or LOC542328 or LOC100384143 or GRMZM2G066111 or LOC100384143 or atpH or LOC100384143 or GRMZM2G109418 or LOC100384143 or GRMZM2G470035 or LOC100384143 or LOC100286306 or LOC100384143 or sal1 or LOC100384143 or GRMZM2G080423 or LOC100384143 or LOC100274172 or LOC100384143 or LOC100191699 or LOC100384143 or LOC103640418 or LOC100384143 or LOC100285442 or LOC100384143 or LOC100283461 or LOC100384143 or GRMZM2G372709 or LOC100384143 or AC194341.4_FGP002 or LOC100384143 or LOC542589 or LOC100384143 or LOC100285771 or LOC100384143 or LOC100273417 or LOC100384143 or LOC100274576 or LOC100384143 or LOC103632620 or LOC100384143 or LOC100217265 or LOC100384143 or LOC100217265 or LOC100384143 or LOC100191627 or LOC100384143 or LOC100284505 or LOC100384143 or LOC100280574 or LOC100384143 or LOC100283904 or LOC100384143 or atp6 or LOC100384143 or GRMZM2G332102 or LOC100384143 or LOC103631267 or LOC100384143 or LOC100282598 or LOC100384143 or GRMZM2G701207 or LOC100384143 or GRMZM2G062854 or LOC100384143 or LOC100281819 or LOC100384143 or LOC103626681 or LOC100384143 or GRMZM2G391831 or LOC100384143 or LOC100280259 or LOC100384143 or GRMZM2G118558 or LOC100384143 or LOC100282837 or LOC100384143 or LOC100279292 or LOC100384143 or LOC100281924 or LOC100384143 or LOC100279894 or LOC100384143 or LOC542327 or LOC100384143 or LOC100502241 or LOC100384143 or LOC100192065 or LOC100384143 or LOC100272367 or LOC100384143 or LOC100286310 or LOC100384143 or LOC100282853 or LOC100384143 or LOC103651342 or LOC100384143 or LOC103651402 or LOC100384143 or GRMZM2G052088 or LOC100384143 or LOC100283237 or LOC100384143 or LOC100283198 or LOC100384143 or LOC100283291 or LOC100384143 or LOC100502155 or LOC100384143 or GRMZM2G449987 or LOC100384143 or LOC100283330 or LOC100384143 or LOC111365147 or LOC100384143 or LOC100216833 or LOC100384143 or LOC100384677 or LOC100384143 or LOC100281167 or LOC100384143 or LOC103649250 or LOC100384143 or LOC103649250 or LOC100384143 or GRMZM2G163233 or LOC100384143 or LOC100285025 or LOC100384143 or LOC103652900 or LOC100384143 or LOC100384625 or LOC100384143 or LOC100285852 or LOC100384143 or LOC103632677 or LOC100384143 or LOC103632677 or LOC100384143 or LOC100501636 or LOC100384143 or LOC100286310 or LOC100384143 or GRMZM2G041456 or LOC100384143 or LOC100272697 or LOC100384143 or ndhK or LOC100384143 or GRMZM2G448389 or LOC100384143 or LOC100192896 or LOC100384143 or LOC100194038 or LOC103635676 or GRMZM2G326945 or LOC103635676 or LOC100283102 or LOC103635676 or LOC103626452 or LOC103635676 or LOC100283470 or LOC103635676 or GRMZM2G063271 or LOC103635676 or GRMZM2G319074 or LOC103635676 or atpI or LOC103635676 or atpB or LOC103635676 or LOC118473341 or LOC103635676 or LOC100193544 or LOC103635676 or LOC100193069 or LOC103635676 or LOC109942821 or LOC103635676 or LOC100383540 or LOC103635676 or LOC542328 or LOC103635676 or GRMZM2G066111 or LOC103635676 or atpH or LOC103635676 or GRMZM2G109418 or LOC103635676 or GRMZM2G470035 or LOC103635676 or LOC100286306 or LOC103635676 or sal1 or LOC103635676 or GRMZM2G080423 or LOC103635676 or LOC100274172 or LOC103635676 or LOC100191699 or LOC103635676 or LOC103640418 or LOC103635676 or LOC100285442 or LOC103635676 or LOC100283461 or LOC103635676 or GRMZM2G372709 or LOC103635676 or AC194341.4_FGP002 or LOC103635676 or LOC542589 or LOC103635676 or LOC100285771 or LOC103635676 or LOC100273417 or LOC103635676 or LOC100274576 or LOC103635676 or LOC103632620 or LOC103635676 or LOC100217265 or LOC103635676 or LOC100217265 or LOC103635676 or LOC100191627 or LOC103635676 or LOC100284505 or LOC103635676 or LOC100280574 or LOC103635676 or LOC100283904 or LOC103635676 or atp6 or LOC103635676 or GRMZM2G332102 or LOC103635676 or LOC103631267 or LOC103635676 or LOC100282598 or LOC103635676 or GRMZM2G701207 or LOC103635676 or GRMZM2G062854 or LOC103635676 or LOC100281819 or LOC103635676 or LOC103626681 or LOC103635676 or GRMZM2G391831 or LOC103635676 or LOC100280259 or LOC103635676 or GRMZM2G118558 or LOC103635676 or LOC100282837 or LOC103635676 or LOC100279292 or LOC103635676 or LOC100281924 or LOC103635676 or LOC100279894 or LOC103635676 or LOC542327 or LOC103635676 or LOC100502241 or LOC103635676 or LOC100192065 or LOC103635676 or LOC100272367 or LOC103635676 or LOC100286310 or LOC103635676 or LOC100282853 or LOC103635676 or LOC103651342 or LOC103635676 or LOC103651402 or LOC103635676 or GRMZM2G052088 or LOC103635676 or LOC100283237 or LOC103635676 or LOC100283198 or LOC103635676 or LOC100283291 or LOC103635676 or LOC100502155 or LOC103635676 or GRMZM2G449987 or LOC103635676 or LOC100283330 or LOC103635676 or LOC111365147 or LOC103635676 or LOC100216833 or LOC103635676 or LOC100384677 or LOC103635676 or LOC100281167 or LOC103635676 or LOC103649250 or LOC103635676 or LOC103649250 or LOC103635676 or GRMZM2G163233 or LOC103635676 or LOC100285025 or LOC103635676 or LOC103652900 or LOC103635676 or LOC100384625 or LOC103635676 or LOC100285852 or LOC103635676 or LOC103632677 or LOC103635676 or LOC103632677 or LOC103635676 or LOC100501636 or LOC103635676 or LOC100286310 or LOC103635676 or GRMZM2G041456 or LOC103635676 or LOC100272697 or LOC103635676 or ndhK or LOC103635676 or GRMZM2G448389 or LOC103635676 or LOC100192896 or LOC103635676 or LOC100194038 or GRMZM2G326945 or LOC100283102 or GRMZM2G326945 or LOC103626452 or GRMZM2G326945 or LOC100283470 or GRMZM2G326945 or GRMZM2G063271 or GRMZM2G326945 or GRMZM2G319074 or GRMZM2G326945 or atpI or GRMZM2G326945 | -

Subsystem: Purine metabolism